Pathway: Base excision repair - Amycolatopsis mediterranei U32
KEGG pathway amd03410
Organism: Amycolatopsis mediterranei U32 (Prokaryotes > Bacteria > Actinomycetota > Amycolatopsis)
Genes are placed on KEGG's reference pathway by orthology. The organism may not use every step.
Class: Genetic Information Processing > Replication and repair

Base excision repair (BER) is the predominant DNA damage repair pathway for the processing of small base lesions, derived from oxidation and alkylation damages. BER is normally defined as DNA repair initiated by lesion-specific DNA glycosylases and completed by either of the two sub-pathways: short-patch BER where only one nucleotide is replaced and long-patch BER where 2-13 nucleotides are replaced. Each sub-pathway of BER relies on the formation of protein complexes that assemble at the site of the DNA lesion and facilitate repair in a coordinated fashion. This process of complex formation appears to provide an increase in specificity and efficiency to the BER pathway, thereby facilitating the maintenance of genome integrity by preventing the accumulation of highly toxic repair intermediates.

Genes:
  AMED_8830: endonuclease III [K10773; EC 3.2.2.-, 4.2.99.18]
  AMED_1749: uracil-DNA glycosylase [K03648; EC 3.2.2.27]
  AMED_8702: A/G-specific adenine glycosylase [K03575; EC 3.2.2.31]
  AMED_6033: DNA-3-methyladenine glycosylase [K03652; EC 3.2.2.21]
  mutM (AMED_0130): formamidopyrimidine-DNA glycosylase [K10563; EC 3.2.2.23, 4.2.99.18]
  mutM (AMED_7013): formamidopyrimidine-DNA glycosylase [K10563; EC 3.2.2.23, 4.2.99.18]
  mutM (AMED_1798): formamidopyrimidine-DNA glycosylase [K10563; EC 3.2.2.23, 4.2.99.18]
  nei (AMED_6274): endonuclease VIII [K05522; EC 3.2.2.-, 4.2.99.18]
  nei (AMED_6810): endonuclease VIII [K05522; EC 3.2.2.-, 4.2.99.18]
  alkA (AMED_7077): DNA-3-methyladenine glycosylase II [K01247; EC 3.2.2.21]
  alkA (AMED_8048): adenosine deaminase/DNA-3-methyladenine glycosylase/8-oxoguanine DNA glycosylase [K13529; EC 3.2.2.21]
  alkA (AMED_4917): adenosine deaminase/DNA-3-methyladenine glycosylase/8-oxoguanine DNA glycosylase [K13529; EC 3.2.2.21]
  tag (AMED_1059): DNA-3-methyladenine glycosylase I [K01246; EC 3.2.2.20]
  AMED_9194: TDG/mug DNA glycosylase family protein [K03649; EC 3.2.2.28]
  dpo (AMED_5202): uracil-DNA glycosylase [K21929; EC 3.2.2.27]
  AMED_8187: uracil-DNA glycosylase [K21929; EC 3.2.2.27]
  xthA (AMED_2776): exodeoxyribonuclease III [K01142; EC 3.1.11.2]
  xthA (AMED_0838): exodeoxyribonuclease III [K01142; EC 3.1.11.2]
  nfo (AMED_9292): deoxyribonuclease IV [K01151; EC 3.1.21.2]
  polA (AMED_6138): DNA polymerase I [K02335; EC 2.7.7.7]
  ligA (AMED_3171): DNA ligase (NAD+) [K01972; EC 6.5.1.2]
  ligA (AMED_1669): DNA ligase (NAD+) [K01972; EC 6.5.1.2]
